# Glycolysis / Gluconeogenesis - Yersinia pestis Shasta
KEGG pathway ypv00010
Organism: Yersinia pestis Shasta (Prokaryotes > Bacteria > Enterobacteria > Yersinia)
The steps and any description are KEGG's general ones. This genome's genes are matched to them by orthology.
Class: Metabolism > Carbohydrate metabolism

Glycolysis is the process of converting glucose into pyruvate and generating small amounts of ATP (energy) and NADH (reducing power). It is a central pathway that produces important precursor metabolites: six-carbon compounds of glucose-6P and fructose-6P and three-carbon compounds of glycerone-P, glyceraldehyde-3P, glycerate-3P, phosphoenolpyruvate, and pyruvate. Acetyl-CoA, another important precursor metabolite, is produced by oxidative decarboxylation of pyruvate. When the enzyme genes of this pathway are examined in completely sequenced genomes, the reaction steps of three-carbon compounds from glycerone-P to pyruvate form a conserved core module, which is found in almost all organisms and which sometimes contains operon structures in bacterial genomes. Gluconeogenesis is a synthesis pathway of glucose from noncarbohydrate precursors. It is essentially a reversal of glycolysis with minor variations of alternative paths.

Glycolysis (Embden-Meyerhof pathway), glucose => pyruvate (module M00001, complete in this genome):
1) alpha-D-Glucose => alpha-D-Glucose 6-phosphate. ATP + alpha-D-Glucose <=> ADP + alpha-D-Glucose 6-phosphate (R01786, EC 2.7.1.2). Catalysed by glucokinase: glk (BZ15_556).
2) alpha-D-Glucose 6-phosphate <=> D-Fructose 6-phosphate (R13199, EC 5.3.1.9). Catalysed by glucose-6-phosphate isomerase: pgi (BZ15_4018).
3) D-Fructose 6-phosphate => D-Fructose 1,6-bisphosphate. ATP + D-Fructose 6-phosphate <=> ADP + D-Fructose 1,6-bisphosphate (R00756, EC 2.7.1.11). Catalysed by 6-phosphofructokinase 1: pfkA (BZ15_3491).
4) D-Fructose 1,6-bisphosphate <=> Glycerone phosphate + D-Glyceraldehyde 3-phosphate (R01068, EC 4.1.2.13). Catalysed by fructose-bisphosphate aldolase, class II: fbaA (BZ15_2656), BZ15_3744.
5) Glycerone phosphate <=> D-Glyceraldehyde 3-phosphate. D-Glyceraldehyde 3-phosphate <=> Glycerone phosphate (R01015, EC 5.3.1.1). Catalysed by triosephosphate isomerase (TIM): tpiA (BZ15_3483).
6) D-Glyceraldehyde 3-phosphate <=> 3-Phospho-D-glyceroyl phosphate. D-Glyceraldehyde 3-phosphate + Orthophosphate + NAD+ <=> 3-Phospho-D-glyceroyl phosphate + NADH + H+ (R01061, EC 1.2.1.12). Catalysed by glyceraldehyde 3-phosphate dehydrogenase (phosphorylating): gap (BZ15_1383).
7) 3-Phospho-D-glyceroyl phosphate <=> 3-Phospho-D-glycerate. ATP + 3-Phospho-D-glycerate <=> ADP + 3-Phospho-D-glyceroyl phosphate (R01512, EC 2.7.2.3). Catalysed by phosphoglycerate kinase: BZ15_2655.
8) 3-Phospho-D-glycerate <=> 2-Phospho-D-glycerate. 2-Phospho-D-glycerate <=> 3-Phospho-D-glycerate (R01518, EC 5.4.2.11, 5.4.2.12). Catalysed by 2,3-bisphosphoglycerate-dependent phosphoglycerate mutase: gpmA (BZ15_2425); 2,3-bisphosphoglycerate-independent phosphoglycerate mutase: gpmI (BZ15_3504); 2,3-bisphosphoglycerate-dependent phosphoglycerate mutase: BZ15_3116.
9) 2-Phospho-D-glycerate <=> Phosphoenolpyruvate. 2-Phospho-D-glycerate <=> Phosphoenolpyruvate + H2O (R00658, EC 4.2.1.11). Catalysed by enolase 1/2/3: eno (BZ15_145).
10) Phosphoenolpyruvate => Pyruvate. ATP + Pyruvate <=> ADP + Phosphoenolpyruvate (R00200, EC 2.7.1.40). Catalysed by pyruvate kinase: pyk (BZ15_1131), pyk (BZ15_1473).

Gluconeogenesis, oxaloacetate => fructose-6P (module M00003, complete in this genome):
1) Oxaloacetate => Phosphoenolpyruvate. ATP + Oxaloacetate <=> ADP + Phosphoenolpyruvate + CO2 (R00341, EC 4.1.1.49). Catalysed by phosphoenolpyruvate carboxykinase (ATP): pckA (BZ15_3430).
2) Phosphoenolpyruvate <=> 2-Phospho-D-glycerate. Reaction R00658 (eno), as in step 9 of module M00001.
3) 2-Phospho-D-glycerate <=> 3-Phospho-D-glycerate. Reaction R01518 (gpmA, gpmI, BZ15_3116), as in step 8 of module M00001.
4) 3-Phospho-D-glycerate <=> 3-Phospho-D-glyceroyl phosphate. Reaction R01512 (BZ15_2655), as in step 7 of module M00001.
5) 3-Phospho-D-glyceroyl phosphate <=> D-Glyceraldehyde 3-phosphate. Reaction R01061 (gap), as in step 6 of module M00001.
6) D-Glyceraldehyde 3-phosphate <=> Glycerone phosphate. Reaction R01015 (tpiA), as in step 5 of module M00001.
7) Glycerone phosphate + D-Glyceraldehyde 3-phosphate <=> D-Fructose 1,6-bisphosphate. Reaction R01068 (fbaA, BZ15_3744), as in step 4 of module M00001.
8) D-Fructose 1,6-bisphosphate => D-Fructose 6-phosphate. D-Fructose 1,6-bisphosphate + H2O <=> D-Fructose 6-phosphate + Orthophosphate (R00762, EC 3.1.3.11). Catalysed by fructose-1,6-bisphosphatase II: glpX (BZ15_3479); fructose-1,6-bisphosphatase I: BZ15_4214.

Pyruvate oxidation, pyruvate => acetyl-CoA (module M00307, complete in this genome):
1) Pyruvate + Thiamin diphosphate => 2-(alpha-Hydroxyethyl)thiamine diphosphate. Pyruvate + Thiamin diphosphate <=> 2-(alpha-Hydroxyethyl)thiamine diphosphate + CO2 (R00014, EC 1.2.4.1). Catalysed by pyruvate dehydrogenase E1 component: aceE (BZ15_103).
2) 2-(alpha-Hydroxyethyl)thiamine diphosphate + Enzyme N6-(lipoyl)lysine <=> [Dihydrolipoyllysine-residue acetyltransferase] S-acetyldihydrolipoyllysine + Thiamin diphosphate (R03270, EC 1.2.4.1). Catalysed by pyruvate dehydrogenase E1 component: aceE.
3) [Dihydrolipoyllysine-residue acetyltransferase] S-acetyldihydrolipoyllysine <=> Acetyl-CoA + Enzyme N6-(dihydrolipoyl)lysine. Acetyl-CoA + Enzyme N6-(dihydrolipoyl)lysine <=> CoA + [Dihydrolipoyllysine-residue acetyltransferase] S-acetyldihydrolipoyllysine (R02569, EC 2.3.1.12). Catalysed by pyruvate dehydrogenase E2 component (dihydrolipoyllysine-residue acetyltransferase): aceF (BZ15_104).
  Alternative to steps 1-3: Pyruvate => Acetyl-CoA. Pyruvate + CoA + NAD+ <=> Acetyl-CoA + CO2 + NADH + H+ (R00209, EC 1.2.1.104). Catalysed by pyruvate dehydrogenase E1 component: aceE; dihydrolipoyl dehydrogenase: lpdA (BZ15_105), BZ15_3788; pyruvate dehydrogenase E2 component (dihydrolipoyllysine-residue acetyltransferase): aceF. Alternatively: 2 Reduced ferredoxin + Acetyl-CoA + CO2 + 2 H+ <=> 2 Oxidized ferredoxin + Pyruvate + CoA (R01196, EC 1.2.7.1). Catalysed by pyruvate-ferredoxin/flavodoxin oxidoreductase: nifJ (BZ15_1194). Alternatively: Pyruvate + CoA + Oxidized flavodoxin <=> Acetyl-CoA + CO2 + Reduced flavodoxin (R10866, EC 1.2.8.1). Catalysed by pyruvate-ferredoxin/flavodoxin oxidoreductase: nifJ.
4) Enzyme N6-(dihydrolipoyl)lysine <=> Enzyme N6-(lipoyl)lysine. Enzyme N6-(dihydrolipoyl)lysine + NAD+ <=> Enzyme N6-(lipoyl)lysine + NADH + H+ (R07618, EC 1.8.1.4). Catalysed by dihydrolipoyl dehydrogenase: lpdA, BZ15_3788.

Further reactions:
  alpha-D-Glucose <=> beta-D-Glucose (R01602, EC 5.1.3.3). Catalysed by aldose 1-epimerase: galM (BZ15_2423).
  beta-D-Glucose => beta-D-Glucose 6-phosphate. ATP + beta-D-Glucose <=> ADP + beta-D-Glucose 6-phosphate (R01600, EC 2.7.1.2). Catalysed by glucokinase: glk.
  alpha-D-Glucose 6-phosphate <=> beta-D-Glucose 6-phosphate (R02739, EC 5.1.3.15, 5.3.1.9). Catalysed by glucose-6-phosphate 1-epimerase: BZ15_1384; glucose-6-phosphate isomerase: pgi.
  alpha-D-Glucose 6-phosphate <=> beta-D-Fructose 6-phosphate (R02740, EC 5.3.1.9). Catalysed by glucose-6-phosphate isomerase: pgi.
  Pyruvate <=> Phosphoenolpyruvate. ATP + Pyruvate + H2O <=> AMP + Phosphoenolpyruvate + Orthophosphate (R00199, EC 2.7.9.2). Catalysed by pyruvate, water dikinase: ppsA (BZ15_1116).
  Acetate => Acetyl-CoA. ATP + Acetate + CoA <=> AMP + Diphosphate + Acetyl-CoA (R00235, EC 6.2.1.1). Catalysed by acetyl-CoA synthetase: acs (BZ15_3318).
  Ethanol <=> Acetaldehyde. Ethanol + NAD+ <=> Acetaldehyde + NADH + H+ (R00754, EC 1.1.1.1). Catalysed by S-(hydroxymethyl)glutathione dehydrogenase / alcohol dehydrogenase: BZ15_2051; acetaldehyde dehydrogenase / alcohol dehydrogenase: adhE (BZ15_1359); alcohol dehydrogenase: fucO (BZ15_3246).
  D-Glucose 1-phosphate => alpha-D-Glucose. D-Glucose 1-phosphate + H2O <=> alpha-D-Glucose + Orthophosphate (R00947, EC 3.1.3.10). Catalysed by glucose-1-phosphatase: BZ15_3541.
  D-Glucose 1-phosphate <=> alpha-D-Glucose 6-phosphate (R00959, EC 5.4.2.2). Catalysed by phosphoglucomutase: pgm (BZ15_847).
  D-Glucose => alpha-D-Glucose 6-phosphate. Protein N(pi)-phospho-L-histidine + D-Glucose <=> Protein histidine + alpha-D-Glucose 6-phosphate (R02738, EC 2.7.1.199). Catalysed by sugar PTS system EIIA component: crr (BZ15_532); glucose PTS system EIICB or EIICBA component: ptsG (BZ15_1949).
  Salicin => Salicin 6-phosphate. Protein N(pi)-phospho-L-histidine + Salicin <=> Protein histidine + Salicin 6-phosphate (R04394, EC 2.7.1.-). Catalysed by sugar PTS system EIIA component: crr.
  Salicin 6-phosphate => beta-D-Glucose 6-phosphate. Salicin 6-phosphate + H2O <=> Salicyl alcohol + beta-D-Glucose 6-phosphate (R05134, EC 3.2.1.86). Catalysed by 6-phospho-beta-glucosidase: BZ15_3402; 6-phospho-beta-glucosidase: BZ15_2299.
  Arbutin => Arbutin 6-phosphate. Protein N(pi)-phospho-L-histidine + Arbutin <=> Protein histidine + Arbutin 6-phosphate (R05132, EC 2.7.1.-). Catalysed by sugar PTS system EIIA component: crr.
  Arbutin 6-phosphate => beta-D-Glucose 6-phosphate. Arbutin 6-phosphate + H2O <=> Hydroquinone + beta-D-Glucose 6-phosphate (R05133, EC 3.2.1.86). Catalysed by 6-phospho-beta-glucosidase: BZ15_3402; 6-phospho-beta-glucosidase: BZ15_2299.

Modules complete in this genome:
  Glycolysis, core module involving three-carbon compounds (M00002)
  Gluconeogenesis, oxaloacetate => fructose-6P (M00003)
  Glycolysis (Embden-Meyerhof pathway), glucose => pyruvate (M00001)
  Pyruvate oxidation, pyruvate => acetyl-CoA (M00307)
